Sterol Biosynthesis in an organism or community that the file does not name
Subsystem of SRR9205756.asm1 (Gibbons-Lab/2021_microbiome_course_data), a genome-scale metabolic model of an organism or community that the file does not name. It holds 4 reactions and 1 gene.
The model file names no subsystems; reactions are grouped by the subsystem or pathway that their identifiers have in BiGG, VMH, KEGG or MetaCyc, so a group may be only a fragment of its pathway.

1. Hydroxymethylglutaryl CoA reductase (HMGCOAR), EC 1.1.1.34
   CoA + R Mevalonate + 2 NADP+ ⇌ 2 H+ + Hydroxymethylglutaryl CoA + 2 NADPH  (cytosol)

2. Mevalonate kinase  atp (MEVK1), EC 2.7.1.36
   ATP + R Mevalonate → R 5 Phosphomevalonate + ADP + H+  (cytosol)
   Genes: k141_4_24

3. Phosphomevalonate kinase (PMEVK), EC 2.7.4.2
   R 5 Phosphomevalonate + ATP → R 5 Diphosphomevalonate + ADP  (cytosol)

4. Diphosphomevalonate decarboxylase (DPMVD), EC 4.1.1.33
   R 5 Diphosphomevalonate + ATP → ADP + CO2 + Isopentenyl diphosphate + Phosphate  (cytosol)